butanol and isobutanol biosynthesis (engineered) in an organism or community that the file does not name
Subsystem of filtered-Reactions.tbl (DriesClose/Validation-PaRMMoSaHN), a genome-scale metabolic model of an organism or community that the file does not name. It holds 22 reactions and 11 genes.

1. pyruvate:thiamin diphosphate acetaldehydetransferase (decarboxylating), EC 2.2.1.6, 4.1.3.18
   H+ + Pyruvate + TPP => CO2 + 2-Hydroxyethyl-ThPP  (cytosol)
   Genes: HFBJIN_01280 or HFBJIN_13655 or HFBJIN_14845
   KEGG R00014; MetaNetX MNXR102428

2. Ethanol:NAD+ oxidoreductase, EC 1.1.1.1
   NAD + Ethanol <=> H+ + NADH + Acetaldehyde  (cytosol)
   Genes: HFBJIN_01535 or HFBJIN_08875 or HFBJIN_11365
   KEGG R00754; MetaNetX MNXR95725

3. (2R,3S)-3-methylmalate:NAD+ oxidoreductase, EC 1.1.1.85
   NAD + D-erythro-3-Methylmalate => CO2 + NADH + 2-Oxobutyrate  (cytosol)
   Genes: HFBJIN_01275
   KEGG R00994; MetaNetX MNXR106779

4. Glycerol:NAD+ oxidoreductase, EC 1.1.1.1
   NAD + Glycerol <=> H+ + NADH + D-Glyceraldehyde  (cytosol)
   Genes: HFBJIN_01535 or HFBJIN_08875 or HFBJIN_09995 or HFBJIN_11365 or HFBJIN_12605 or HFBJIN_20295
   KEGG R01036; MetaNetX MNXR95709

5. Retinol:NAD+ oxidoreductase, EC 1.1.1.1
   NAD + Retinol <=> H+ + NADH + Retinal  (cytosol)
   Genes: HFBJIN_01535 or HFBJIN_08875 or HFBJIN_11365
   KEGG R02124; MetaNetX MNXR103439

6. Propane-1,3-diol:NAD+ 1-oxidoreductase, EC 1.1.1.1
   H+ + NADH + Propanal <=> NAD + Optal  (cytosol)
   Genes: HFBJIN_01535 or HFBJIN_08875 or HFBJIN_10130 or HFBJIN_11365
   KEGG R02377; MetaNetX MNXR95727

7. Phenylethylalcohol:NAD+ oxidoreductase, EC 1.1.1.1
   NAD + 2-phenylethanol <=> H+ + NADH + alpha-Tolualdehyde  (cytosol)
   Genes: HFBJIN_01535 or HFBJIN_08875 or HFBJIN_11365
   KEGG R02611; MetaNetX MNXR95722

8. (3S)-3-Methyl-2-oxopentanoate carboxy-lyase, EC 4.1.1.72
   H+ + 3MOP => CO2 + 2-Methylbutanal  (cytosol)
   KEGG R03894; MetaNetX MNXR94925

9. 4-Hydroxyphenylethanol:NAD+ oxidoreductase, EC 1.1.1.1
   NAD + Tyrosol <=> H+ + NADH + 4-Hydroxyphenylacetaldehyde  (cytosol)
   Genes: HFBJIN_01535 or HFBJIN_08875 or HFBJIN_11365
   KEGG R04304; MetaNetX MNXR108795

10. 3-Isopropylmalate:NAD+ oxidoreductase, EC 1.1.1.85
   NAD + 3-Isopropylmalate <=> H+ + NADH + 2-isopropyl-3-oxosuccinate  (cytosol)
   Genes: HFBJIN_01275
   KEGG R04426; MetaNetX MNXR100878

11. rxn03282, EC 1.1.1.1
   NAD + 5beta-Cholestane-3alpha,7alpha,26-triol <=> H+ + NADH + 3alpha,7alpha-Dihydroxy-5beta-cholestan-26-al  (cytosol)
   Genes: HFBJIN_01535 or HFBJIN_08875 or HFBJIN_11365
   KEGG R04805; MetaNetX MNXR109129

12. 3,4-Dihydroxyphenylethyleneglycol:NAD+ oxidoreductase, EC 1.1.1.1
   NAD + 3,4-Dihydroxyphenylethyleneglycol <=> H+ + NADH + 3,4-Dihydroxymandelaldehyde  (cytosol)
   Genes: HFBJIN_01535 or HFBJIN_08875 or HFBJIN_11365
   KEGG R04880; MetaNetX MNXR94833

13. 3-Methylbutanol:NAD(P) oxidoreductase, EC 1.1.1.1
   NAD + Isoamyl alcohol <=> H+ + NADH + 3-Methylbutanal  (cytosol)
   Genes: HFBJIN_01535 or HFBJIN_08875 or HFBJIN_11365
   MetaNetX MNXR95720

14. 1-hydroxymethylnaphthalene:NAD+ oxidoreductase, EC 1.1.1.1
   NAD + 1-Naphthalenemethanol <=> H+ + NADH + 1-Naphthaldehyde  (cytosol)
   Genes: HFBJIN_01535 or HFBJIN_08875 or HFBJIN_11365
   KEGG R06917; MetaNetX MNXR110642

15. (2-naphthyl)methanol:NAD+ oxidoreductase, EC 1.1.1.1
   NAD + (2-Naphthyl)methanol <=> H+ + NADH + 2-Naphthaldehyde  (cytosol)
   Genes: HFBJIN_01535 or HFBJIN_08875 or HFBJIN_11365
   KEGG R06927; MetaNetX MNXR110652

16. Trichloroethanol:NAD+ oxidoreductase, EC 1.1.1.1
   H+ + NADH + Chloral hydrate => H2O + NAD + Trichloroethanol  (cytosol)
   Genes: HFBJIN_01535 or HFBJIN_08875 or HFBJIN_11365
   KEGG R07105; MetaNetX MNXR110813

17. 3-isopropylmalate dehydrogenase, EC 1.1.1.85
   NAD + 3-Isopropylmalate => CO2 + NADH + 4MOP  (cytosol)
   Genes: HFBJIN_01275
   KEGG R10052; MetaNetX MNXR113436

18. alcophosphamide:NAD+ oxidoreductase, EC 1.1.1.1
   H+ + NADH + Aldophosphamide <=> NAD + Alcophosphamide  (cytosol)
   Genes: HFBJIN_01535 or HFBJIN_08875 or HFBJIN_11365
   KEGG R08281; MetaNetX MNXR111836

19. 2-phenyl-1,3-propanediol monocarbamate:NAD+ oxidoreductase, EC 1.1.1.1
   NAD + 2-Phenyl-1,3-propanediol monocarbamate <=> H+ + NADH + 3-Carbamoyl-2-phenylpropionaldehyde  (cytosol)
   Genes: HFBJIN_01535 or HFBJIN_08875 or HFBJIN_11365
   KEGG R08306; MetaNetX MNXR111858

20. 4-hydroxy-5-phenyltetrahydro-1,3-oxazin-2-one:NAD+ oxidoreductase, EC 1.1.1.1
   NAD + 4-Hydroxy-5-phenyltetrahydro-1,3-oxazin-2-one <=> H+ + NADH + 5-Phenyl-1,3-oxazinane-2,4-dione  (cytosol)
   Genes: HFBJIN_01535 or HFBJIN_08875 or HFBJIN_11365
   KEGG R08310; MetaNetX MNXR111862

21. trans-3-Chloro-2-propene-1-ol:NAD+ oxidoreductase, EC 1.1.1.1
   NAD + trans-3-Chloro-2-propene-1-ol <=> H+ + NADH + 3-Chloroallyl aldehyde  (cytosol)
   Genes: HFBJIN_01535 or HFBJIN_08875 or HFBJIN_11365
   KEGG R05233; MetaNetX MNXR109409

22. cis-3-Chloro-2-propene-1-ol:NAD+ oxidoreductase, EC 1.1.1.1
   NAD + cis-3-Chloro-2-propene-1-ol <=> H+ + NADH + cis-3-Chloroallyl aldehyde  (cytosol)
   Genes: HFBJIN_01535 or HFBJIN_08875 or HFBJIN_11365
   KEGG R05234; MetaNetX MNXR109410